Glycerophospholipid metabolism in Mahella australiensis (strain DSM 15567 / CIP 107919 / 50-1 BON)
Subsystem of Path2Models BMID000000141131, a genome-scale metabolic model of Mahella australiensis (strain DSM 15567 / CIP 107919 / 50-1 BON). It holds 10 reactions and 13 genes.
The model assigns no subsystems; reactions are grouped by the KEGG pathway of their KEGG reaction, so a group may be only a fragment of its pathway. Arrows are two-way because the pipeline did not curate directions.

1. sn-Glycero-3-phosphoethanolamine glycerophosphohydrolase (MNXR2803_i), EC 3.1.4.2, 3.1.4.46
   H2O + sn-glycero-3-phosphoethanolamine zwitterion <=> H(+) + ethanolamine + sn-glycerol 3-phosphate(2-)  (intracellular)
   Genes: Mahau_1222

2. acyl-CoA:sn-glycerol-3-phosphate 1-O-acyltransferase (MNXR6027_i), EC 2.3.1.15
   CoA + 1-acyl-sn-glycerol 3-phosphate <=> acyl-CoA + sn-glycerol 3-phosphate(2-)  (intracellular)
   Genes: Mahau_1044 or Mahau_1854 or MetaCyc_GH33_1900_MONOMER

3. acyl-CoA:1-acyl-sn-glycerol-3-phosphate 2-O-acyltransferase (MNXR7806_i), EC 2.3.1.51
   a 1,2-diacylglycerol-3-phosphate + CoA <=> 1-acyl-sn-glycerol 3-phosphate + acyl-CoA  (intracellular)
   Genes: Mahau_1674 or MetaCyc_GH33_1716_MONOMER

4. sn-Glycerol-3-phosphate:(acceptor) 2-oxidoreductase (MNXR55514_i), EC 1.1.5.3, 1.1.99.5
   H(+) + sn-glycerol 3-phosphate(2-) + FAD <=> H(+) + FADH2 + glycerone phosphate  (intracellular)
   Genes: Mahau_0426

5. sn-Glycerol-3-phosphate:NADP+ 2-oxidoreductase (MNXR2439_i), EC 1.1.1.261, 1.1.1.94
   H(+) + NADPH + glycerone phosphate <=> NADP(+) + sn-glycerol 3-phosphate(2-)  (intracellular)

6. sn-Glycero-3-phosphocholine glycerophosphohydrolase (MNXR2802_i), EC 3.1.4.2, 3.1.4.46
   H2O + L-alpha-glycerophosphocholine <=> H(+) + sn-glycerol 3-phosphate(2-) + choline  (intracellular)
   Genes: Mahau_1222

7. CDP-diacylglycerol:sn-glycerol-3-phosphate 3-phosphatidyltransferase (MNXR1099_i), EC 2.7.8.5
   H(+) + CMP + 3-(3-sn-phosphatidyl)-sn-glycerol 1-phosphate <=> a CDP-diacylglycerol + sn-glycerol 3-phosphate(2-)  (intracellular)
   Genes: Mahau_0947 or Mahau_1691 or MetaCyc_GH33_981_MONOMER

8. CTP:phosphatidate cytidyltransferase (MNXR5890_i), EC 2.7.7.41
   H(+) + diphosphate(3-) + a CDP-diacylglycerol <=> H(+) + a 1,2-diacylglycerol-3-phosphate + CTP(3-)  (intracellular)
   Genes: Mahau_1909 or MetaCyc_GH33_1955_MONOMER

9. Phosphatidylglycerophosphate phosphohydrolase (MNXR56093_i), EC 3.1.3.27
   H2O + 3-(3-sn-phosphatidyl)-sn-glycerol 1-phosphate <=> sn-glycerol 3-phosphate(2-) + phosphate  (intracellular)

10. sn-Glycerol-1-phosphate:NADP 2-oxidoreductase (MNXR6571_i), EC 1.1.1.261
   H(+) + NADPH + glycerone phosphate <=> sn-glycerol 1-phosphate(2-) + NADP(+)  (intracellular)
   Genes: MetaCyc_GH33_172_MONOMER